CoA synthesis in Enterococcus faecalis OG1RF, ATCC 47077
Subsystem of AGORA 1.03 Enterococcus faecalis OG1RF, ATCC 47077, a genome-scale metabolic model of Enterococcus faecalis OG1RF, ATCC 47077. It holds 8 reactions and 8 genes.

reaction | equation | compartment | EC | gene rule | PMID
acyl-carrier protein synthase | apoprotein + CoA → acyl carrier protein + H+ + adenosine 3,5-bismonophosphate(4-) | cytosol | 2.7.8.7 | 474186.10.peg.568 | -
2 dehydropantoate 2 reductase | 2-Dehydropantoate + H+ + NADPH ⇌ NADP+ + (R)-Pantoate | cytosol | - | 474186.10.peg.1343 or 474186.10.peg.1846 | -
Pantothenate Kinase | ATP + (R)-Pantothenate → D-4-Phosphopantothenate + ADP + H+ | cytosol | 2.7.1.33 | 474186.10.peg.113 | -
Phosphopantothenate-Cysteine Ligase | D-4-Phosphopantothenate + ATP + L-cysteine → N-((R)-4-Phosphopantothenoyl)-L-cysteine + AMP + H+ + Diphosphate | cytosol | 6.3.2, 6.3.2.5 | 474186.10.peg.1997 | -
Phosphopantothenoylcysteine Decarboxylase | N-((R)-4-Phosphopantothenoyl)-L-cysteine + H+ → CO2 + Pantetheine 4-phosphate | cytosol | 4.1.1.36 | 474186.10.peg.1998 and 474186.10.peg.1997 | -
Phosphopantetheine Adenylyltransferase (Ec 2.7.7.3) | ATP + H+ + Pantetheine 4-phosphate → Dephospho-CoA + Diphosphate | cytosol | - | 474186.10.peg.1853 | -
Dephospho Coenzyme A Kinase | ATP + Dephospho-CoA → ADP + CoA + H+ | cytosol | 2.7.1.24 | 474186.10.peg.598 | -
(R)-4-Phosphopantothenate:L-Cysteine Ligase Ec:6.3.2.5 | D-4-Phosphopantothenate + CTP + L-cysteine → N-((R)-4-Phosphopantothenoyl)-L-cysteine + CMP + H+ + Diphosphate | cytosol | - | 474186.10.peg.1997 | -

Genes: 474186.10.peg.568, 474186.10.peg.598, 474186.10.peg.1343, 474186.10.peg.1846, 474186.10.peg.113, 474186.10.peg.1998, 474186.10.peg.1997, 474186.10.peg.1853